# Citrate cycle (TCA cycle) - Shewanella sp. Pdp11
KEGG pathway shep00020
Organism: Shewanella sp. Pdp11 (Prokaryotes > Bacteria > other Gammaproteobacteria > Shewanella)
Genes are placed on KEGG's reference pathway by orthology. The organism may not use every step.
Only part of this genome's gene assignments is listed here.
Class: Metabolism > Carbohydrate metabolism

[Citrate cycle, first carbon oxidation, oxaloacetate => 2-oxoglutarate (module M00010, complete in this genome)]
1) Oxaloacetate + Acetyl-CoA <=> Citrate. Citrate + CoA <=> Acetyl-CoA + H2O + Oxaloacetate (R00351, EC 2.3.3.1). Catalysed by citrate synthase: gltA (AYJ58_14845).
2) Citrate <=> Isocitrate. Reaction R01325 then R01900 or R01324.
3) Isocitrate => 2-Oxoglutarate. Isocitrate + NADP+ <=> Oxalosuccinate + NADPH + H+ (R01899, EC 1.1.1.42). Catalysed by isocitrate dehydrogenase: AYJ58_14625. Then: Oxalosuccinate <=> 2-Oxoglutarate + CO2 (R00268, EC 1.1.1.42). Catalysed by isocitrate dehydrogenase: AYJ58_14625. Alternatively: Isocitrate + NADP+ <=> 2-Oxoglutarate + CO2 + NADPH + H+ (R00267, EC 1.1.1.42). Catalysed by isocitrate dehydrogenase: AYJ58_14625.

[Further reactions]
* Succinyl-CoA <=> Succinate. ATP + Succinate + CoA <=> ADP + Orthophosphate + Succinyl-CoA (R00405, EC 6.2.1.5). Catalysed by succinyl-CoA synthetase beta subunit: sucC (AYJ58_14810).
* Succinate <=> Fumarate. Quinone + Succinate <=> Hydroquinone + Fumarate (R02164, EC 1.3.5.1). Catalysed by succinate dehydrogenase flavoprotein subunit: sdhA (AYJ58_14830); succinate dehydrogenase iron-sulfur subunit: sdhB (AYJ58_14825); succinate dehydrogenase membrane anchor subunit: sdhD (AYJ58_14835); succinate dehydrogenase iron-sulfur subunit: frdB (AYJ58_04730).
* Fumarate <=> (S)-Malate. (S)-Malate <=> Fumarate + H2O (R01082, EC 4.2.1.2). Catalysed by fumarate hydratase, class I: AYJ58_12205; fumarate hydratase, class II: fumC (AYJ58_05445).
* Pyruvate + Thiamin diphosphate => 2-(alpha-Hydroxyethyl)thiamine diphosphate. Pyruvate + Thiamin diphosphate <=> 2-(alpha-Hydroxyethyl)thiamine diphosphate + CO2 (R00014, EC 1.2.4.1). Catalysed by pyruvate dehydrogenase E1 component: aceE (AYJ58_04840).
* 2-(alpha-Hydroxyethyl)thiamine diphosphate + Enzyme N6-(lipoyl)lysine <=> [Dihydrolipoyllysine-residue acetyltransferase] S-acetyldihydrolipoyllysine + Thiamin diphosphate (R03270, EC 1.2.4.1). Catalysed by pyruvate dehydrogenase E1 component: aceE.
* [Dihydrolipoyllysine-residue acetyltransferase] S-acetyldihydrolipoyllysine <=> Acetyl-CoA + Enzyme N6-(dihydrolipoyl)lysine. Acetyl-CoA + Enzyme N6-(dihydrolipoyl)lysine <=> CoA + [Dihydrolipoyllysine-residue acetyltransferase] S-acetyldihydrolipoyllysine (R02569, EC 2.3.1.12). Catalysed by pyruvate dehydrogenase E2 component (dihydrolipoyllysine-residue acetyltransferase): aceF (AYJ58_04845).
* Oxaloacetate => Phosphoenolpyruvate. ATP + Oxaloacetate <=> ADP + Phosphoenolpyruvate + CO2 (R00341, EC 4.1.1.49). Catalysed by phosphoenolpyruvate carboxykinase (ATP): AYJ58_02020.

[Modules complete in this genome]
* Citrate cycle, first carbon oxidation, oxaloacetate => 2-oxoglutarate (M00010)
* Citrate cycle, second carbon oxidation, 2-oxoglutarate => oxaloacetate (M00011)
* Gluconeogenesis, oxaloacetate => fructose-6P (M00003)
* Methylcitrate cycle (M00982)
